Path2Models BMID000000142542: Lysine degradation
Organism: Marinobacter hydrocarbonoclasticus ATCC 49840
6 reactions and 14 genes.
The model assigns no subsystems; reactions are grouped by the KEGG pathway of their KEGG reaction, so a group may be only a fragment of its pathway. Arrows are two-way because the pipeline did not curate directions.

reaction | equation | compartment | EC | gene rule | PMID
(S)-3-Hydroxybutanoyl-CoA:NAD+ oxidoreductase | H(+) + NADH(2-) + acetoacetyl-CoA(4-) <-> (S)-3-hydroxybutanoyl-CoA(4-) + NAD(+) | intracellular | 1.1.1.157, 1.1.1.211, 1.1.1.35 | MARHY_RS09905 [MARHY2087] or fadB [MARHY2136] or MARHY_RS11480 [MARHY2411] | -
(S)-3-Hydroxybutanoyl-CoA hydro-lyase | H2O + crotonoyl-CoA(4-) <-> (S)-3-hydroxybutanoyl-CoA(4-) | intracellular | 4.2.1.-, 4.2.1.116, 4.2.1.17, 4.2.1.55 | MARHY_RS05055 [MARHY1059] or fadB [MARHY2136] or MARHY_RS11480 [MARHY2411] or MARHY_RS13415 [MARHY2810] | -
Butanoyl-CoA:(acceptor) 2,3-oxidoreductase | H(+) + NADH(2-) + crotonoyl-CoA(4-) <-> butanoyl-CoA + NAD(+) | intracellular | 1.3.1.44, 1.3.8.1, 1.3.99.2 | MARHY_RS16760 [MARHY3520] or MARHY_RS17800 [MARHY3740] | -
Acetyl-CoA:acetyl-CoA C-acetyltransferase | CoA + acetoacetyl-CoA(4-) <-> 2 acetyl-CoA(4-) | intracellular | 2.3.1.16, 2.3.1.9 | MARHY_RS05575 [MARHY1170] or MARHY_RS06135 [MARHY1286] or MARHY_RS11475 [MARHY2410] or MARHY_RS12300 [MARHY2580] or MARHY_RS14810 [MARHY3102] | -
2-Oxoadipate:lipoamde 2-oxidoreductase(decarboxylating and acceptor-succinylating) | 2 H(+) + 2-oxoadipate(2-) + Enzyme N6-(lipoyl)lysine <-> CO(2) + [Dihydrolipoyllysine-residue succinyltransferase] S-glutaryldihydrolipoyllysine | intracellular | 1.2.4.2 | MARHY_RS10080 [MARHY2124] | -
Glutaryl-CoA:dihydrolipoamide S-succinyltransferase | dihydrolipoylprotein + glutaryl-CoA(5-) <-> CoA + [Dihydrolipoyllysine-residue succinyltransferase] S-glutaryldihydrolipoyllysine | intracellular | 2.3.1.61 | odhB [MARHY2123] | -